59310.49 (emmamglass/ProbioticsAndWomensHealth): Glycerophospholipid metabolism
Organism: Streptococcus macedonicus
11 reactions and 10 genes.
The model file names no subsystems; reactions are grouped by the subsystem or pathway that their identifiers have in BiGG, VMH, KEGG or MetaCyc, so a group may be only a fragment of its pathway.
The model names genes by KEGG entries, such as lbj:LBJ_1632. These are probably homologs, not this organism's own genes.

1. Phsophatidyl-L-serine carboxy-lyase (rxn06090_c), EC 4.1.1.65
   ps_BS + H+ <=> Phosphatidylethanolamine + CO2  (cytosol)
   Genes: lbj:LBJ_1632 or lbl:LBL_1850

2. Phosphatidylethanolamine phosphatidohydrolase (rxn06086_c), EC 3.1.4.4
   H2O + Phosphatidylethanolamine <=> H+ + Aminoethanol + 1,2-diacyl-sn-glycerol 3-phosphate  (cytosol)
   Genes: bot:CIT37_31250

3. CTP:phosphatidate cytidyltransferase (rxn06043_c), EC 2.7.7.41
   CTP + 1,2-diacyl-sn-glycerol 3-phosphate <=> PPi + CDP-diacylglycerol  (cytosol)
   Genes: stb:SGPB_0192

4. CDPdiacylglycerol:sn-glycerol-3-phosphate 3-phosphatidyltransferase (rxn06045_c), EC 2.7.8.5
   Glycerol-3-phosphate + CDP-diacylglycerol <=> CMP + H+ + Phosphatidylglycerophosphate  (cytosol)
   Genes: stb:SGPB_2007

5. Phosphatidylglycerophosphate phosphohydrolase (rxn06080_c), EC 3.1.3.27
   Phosphatidylglycerophosphate + H2O <=> Phosphate + Phosphatidylglycerol  (cytosol)
   Genes: sagm:BSA_17730

6. cardiolipin synthase (rxn07267_c), EC 2.7.8.-
   2 Phosphatidylglycerol <=> Cardiolipin + Glycerol  (cytosol)
   Genes: stb:SGPB_0971 or anr:Ana3638_18280

7. Phosphatidylcholine phosphatidohydrolase (rxn05963_c), EC 3.1.4.4
   Lecithin + H2O <=> H+ + Choline + 1,2-diacyl-sn-glycerol 3-phosphate  (cytosol)
   Genes: bot:CIT37_31250

8. Glycerophosphodiester phosphodiesterase (Glycerophosphoethanolamine) (rxn29959_c), EC 3.1.4.2, 3.1.4.46
   Glycerophosphoethanolamine + H2O => Glycerol-3-phosphate + Aminoethanol + H+  (cytosol)
   Genes: stb:SGPB_1708

9. 1.1.1.8-RXN (rxn37873_c), EC 1.1.1.94
   NAD + Glycerol-3-phosphate <=> NADH + H+ + Glycerone-phosphate  (cytosol)
   Genes: stb:SGPB_1884

10. Glycerol-3-Phosphate Dehydrogenase (Nad(P)+)-(Nadp) (rxn31786_c), EC 1.1.1.94
   NADP + Glycerol-3-phosphate <=> NADPH + H+ + Glycerone-phosphate  (cytosol)
   Genes: stb:SGPB_1884

11. Sn-Glycero-3-Phosphocholine Glycerophosphohydrolase (rxn33398_c), EC 3.1.4.2, 3.1.4.46
   Glycerophosphocholine + H2O => Choline + H+ + Glycerol-3-phosphate  (cytosol)
   Genes: stb:SGPB_1708

Genes: stb:SGPB_0192, lbj:LBJ_1632, lbl:LBL_1850, stb:SGPB_0971, anr:Ana3638_18280, sagm:BSA_17730, stb:SGPB_1708, bot:CIT37_31250, stb:SGPB_1884, stb:SGPB_2007